One subsystem of Model Exported from COBRA Toolbox (hongzhonglu/yeast_GEM_multi_omics_analysis), a genome-scale metabolic model of Saccharomyces cerevisiae S288C: 13 reactions and 19 genes.

1. phosphoglucomutase
   D-glucose 6-phosphate <=> D-glucose 1-phosphate  (cytoplasm)
   Genes: PGM2 or PGM1

2. phosphopentomutase
   alpha-D-ribose 1-phosphate(2-) <=> ribose-5-phosphate  (cytoplasm)
   Genes: PGM1 or PGM2 or PRM15

3. phosphoribosylpyrophosphate synthetase
   ATP + ribose-5-phosphate => AMP + H+ + PRPP  (cytoplasm)
   Genes: (PRS1 and PRS2) or (PRS1 and PRS3) or (PRS1 and PRS4) or (PRS2 and PRS5) or (PRS4 and PRS5)

4. ribose-5-phosphate isomerase
   D-ribulose 5-phosphate <=> ribose-5-phosphate  (cytoplasm)
   Genes: RKI1

5. transketolase 1
   D-xylulose 5-phosphate + ribose-5-phosphate <=> glyceraldehyde 3-phosphate + sedoheptulose 7-phosphate  (cytoplasm)
   Genes: TKL2 or TKL1

6. transaldolase
   glyceraldehyde 3-phosphate + sedoheptulose 7-phosphate <=> D-erythrose 4-phosphate + D-fructose 6-phosphate  (cytoplasm)
   Genes: NQM1 or TAL1

7. transketolase 2
   D-erythrose 4-phosphate + D-xylulose 5-phosphate <=> D-fructose 6-phosphate + glyceraldehyde 3-phosphate  (cytoplasm)
   Genes: TKL2 or TKL1

8. D-Gluconate:NADP+ 5-oxidoreductase
   H+ + NADPH + 5-dehydro-D-gluconate => NADP(+) + D-gluconate  (cytoplasm)

9. glucose 6-phosphate dehydrogenase
   D-glucose 6-phosphate + NADP(+) => 6-O-phosphono-D-glucono-1,5-lactone + H+ + NADPH  (cytoplasm)
   Genes: ZWF1

10. 6-phosphogluconolactonase
   6-O-phosphono-D-glucono-1,5-lactone + H2O => 6-phospho-D-gluconate + H+  (cytoplasm)
   Genes: SOL4 or SOL3

11. phosphogluconate dehydrogenase
   6-phospho-D-gluconate + NADP(+) => CO2 + D-ribulose 5-phosphate + NADPH  (cytoplasm)
   Genes: GND2 or GND1

12. ribulose 5-phosphate 3-epimerase
   D-ribulose 5-phosphate <=> D-xylulose 5-phosphate  (cytoplasm)
   Genes: RPE1

13. 6-phosphogluconate phosphatase
   6-phospho-D-gluconate + H2O => phosphate + D-gluconate  (cytoplasm)
   Note: metabolites observed in metabolomics data (PR #156) | model.S(610,3928) curated (PR #222)

Genes: SOL4, SOL3, ZWF1, PGM2, PGM1, GND2, GND1, PRM15, PRS1, PRS2, PRS3, PRS4, PRS5, RKI1, RPE1, NQM1, TAL1, TKL2, TKL1

Subsystem: Pentose phosphate pathway